Pathway: Biosynthesis of amino acids - Enterobacter hormaechei subsp. steigerwaltii
KEGG pathway ecly01230
Organism: Enterobacter hormaechei subsp. steigerwaltii (Prokaryotes > Bacteria > Enterobacteria > Enterobacter)
Genes are placed on KEGG's reference pathway by orthology. The organism may not use every step.
Class: Pathway map

This map presents a modular architecture of the biosynthesis pathways of twenty amino acids, which may be viewed as consisting of the core part and its extensions. The core part is the KEGG module for conversion of three-carbon compounds from glyceraldehyde-3P to pyruvate, together with the pathways around serine and glycine. This KEGG module is the most conserved one in the KEGG MODULE database and is found in almost all the completely sequenced genomes. The extensions are the pathways containing the reaction modules RM001, RM033, RM032, and RM002 for biosynthesis of branched-chain amino acids (left) and basic amino acids (bottom), and the pathways for biosynthesis of histidine and aromatic amino acids (top right). It is interesting to note that the so-called essential amino acids that cannot be synthesized in human and other organisms generally appear in these extensions. Furthermore, the bottom extension of basic amino acids appears to be most divergent containing multiple pathways for lysine biosynthesis and multiple gene sets for arginine biosynthesis.

Valine/isoleucine biosynthesis, pyruvate => valine / 2-oxobutanoate => isoleucine (module M00019, complete in this genome)
1. Pyruvate => (S)-2-Acetolactate. (S)-2-Acetolactate + CO2 <=> 2 Pyruvate (R00226, EC 2.2.1.6). Catalysed by acetolactate synthase I/II/III large subunit: LI62_00440, LI62_04115, LI62_06435, LI62_20095, LI62_24085; acetolactate synthase I/III small subunit: LI62_00445, ilvH (LI62_04120); acetolactate synthase II small subunit: ilvM (LI62_24080).
2. (S)-2-Acetolactate <=> 3-Hydroxy-3-methyl-2-oxobutanoic acid (R05071, EC 1.1.1.86). Catalysed by ketol-acid reductoisomerase: LI62_24055.
3. 3-Hydroxy-3-methyl-2-oxobutanoic acid => (R)-2,3-Dihydroxy-3-methylbutanoate. (R)-2,3-Dihydroxy-3-methylbutanoate + NADP+ <=> 3-Hydroxy-3-methyl-2-oxobutanoic acid + NADPH + H+ (R04440, EC 1.1.1.86). Catalysed by ketol-acid reductoisomerase: LI62_24055.
  Alternative to steps 2-3: (S)-2-Acetolactate => (R)-2,3-Dihydroxy-3-methylbutanoate. (R)-2,3-Dihydroxy-3-methylbutanoate + NADP+ <=> (S)-2-Acetolactate + NADPH + H+ (R04439, EC 1.1.1.86). Catalysed by ketol-acid reductoisomerase: LI62_24055.
4. (R)-2,3-Dihydroxy-3-methylbutanoate => 3-Methyl-2-oxobutanoic acid. (R)-2,3-Dihydroxy-3-methylbutanoate <=> 3-Methyl-2-oxobutanoic acid + H2O (R04441, EC 4.2.1.9). Catalysed by dihydroxy-acid dehydratase: LI62_24070.
5. 3-Methyl-2-oxobutanoic acid <=> L-Valine. L-Valine + 2-Oxoglutarate <=> 3-Methyl-2-oxobutanoic acid + L-Glutamate (R01214, EC 2.6.1.42). Catalysed by branched-chain amino acid aminotransferase: LI62_24075.
6. New starting compound: 2-Oxobutanoate => (S)-2-Aceto-2-hydroxybutanoate. Pyruvate + 2-Oxobutanoate <=> (S)-2-Aceto-2-hydroxybutanoate + CO2 (R08648, EC 2.2.1.6). Catalysed by acetolactate synthase I/II/III large subunit: LI62_00440, LI62_04115, LI62_06435, LI62_20095, LI62_24085; acetolactate synthase I/III small subunit: LI62_00445, ilvH; acetolactate synthase II small subunit: ilvM.
7. (S)-2-Aceto-2-hydroxybutanoate <=> (R)-3-Hydroxy-3-methyl-2-oxopentanoate (R05069, EC 1.1.1.86). Catalysed by ketol-acid reductoisomerase: LI62_24055.
8. (R)-3-Hydroxy-3-methyl-2-oxopentanoate => (R)-2,3-Dihydroxy-3-methylpentanoate. (R)-2,3-Dihydroxy-3-methylpentanoate + NADP+ <=> (R)-3-Hydroxy-3-methyl-2-oxopentanoate + NADPH + H+ (R05068, EC 1.1.1.86). Catalysed by ketol-acid reductoisomerase: LI62_24055.
9. (R)-2,3-Dihydroxy-3-methylpentanoate => (S)-3-Methyl-2-oxopentanoic acid. (R)-2,3-Dihydroxy-3-methylpentanoate <=> (S)-3-Methyl-2-oxopentanoic acid + H2O (R05070, EC 4.2.1.9). Catalysed by dihydroxy-acid dehydratase: LI62_24070.
10. (S)-3-Methyl-2-oxopentanoic acid <=> L-Isoleucine. L-Isoleucine + 2-Oxoglutarate <=> (S)-3-Methyl-2-oxopentanoic acid + L-Glutamate (R02199, EC 2.6.1.42). Catalysed by branched-chain amino acid aminotransferase: LI62_24075.

Lysine biosynthesis, succinyl-DAP pathway, aspartate => lysine (module M00016, complete in this genome)
1. L-Aspartate => 4-Phospho-L-aspartate. ATP + L-Aspartate <=> ADP + 4-Phospho-L-aspartate (R00480, EC 2.7.2.4). Catalysed by aspartate kinase: LI62_01855; bifunctional aspartokinase / homoserine dehydrogenase 1: thrA (LI62_03795); bifunctional aspartokinase / homoserine dehydrogenase 2: metL (LI62_24220).
2. 4-Phospho-L-aspartate => L-Aspartate 4-semialdehyde. L-Aspartate 4-semialdehyde + Orthophosphate + NADP+ <=> 4-Phospho-L-aspartate + NADPH + H+ (R02291, EC 1.2.1.11). Catalysed by aspartate-semialdehyde dehydrogenase: LI62_23095.
3. L-Aspartate 4-semialdehyde => (2S,4S)-4-Hydroxy-2,3,4,5-tetrahydrodipicolinate. L-Aspartate 4-semialdehyde + Pyruvate <=> (2S,4S)-4-Hydroxy-2,3,4,5-tetrahydrodipicolinate + H2O (R10147, EC 4.3.3.7). Catalysed by 4-hydroxy-tetrahydrodipicolinate synthase: LI62_17495.
4. (2S,4S)-4-Hydroxy-2,3,4,5-tetrahydrodipicolinate => 2,3,4,5-Tetrahydrodipicolinate. 2,3,4,5-Tetrahydrodipicolinate + NAD+ + H2O <=> (2S,4S)-4-Hydroxy-2,3,4,5-tetrahydrodipicolinate + NADH + H+ (R04198, EC 1.17.1.8). Catalysed by 4-hydroxy-tetrahydrodipicolinate reductase: LI62_03940. Alternatively: 2,3,4,5-Tetrahydrodipicolinate + NADP+ + H2O <=> (2S,4S)-4-Hydroxy-2,3,4,5-tetrahydrodipicolinate + NADPH + H+ (R04199, EC 1.17.1.8). Catalysed by 4-hydroxy-tetrahydrodipicolinate reductase: LI62_03940.
5. 2,3,4,5-Tetrahydrodipicolinate => N-Succinyl-2-L-amino-6-oxoheptanedioate. Succinyl-CoA + 2,3,4,5-Tetrahydrodipicolinate + H2O <=> CoA + N-Succinyl-2-L-amino-6-oxoheptanedioate (R04365, EC 2.3.1.117). Catalysed by 2,3,4,5-tetrahydropyridine-2,6-dicarboxylate N-succinyltransferase: dapD (LI62_04570).
6. N-Succinyl-2-L-amino-6-oxoheptanedioate => N-Succinyl-LL-2,6-diaminoheptanedioate. N-Succinyl-LL-2,6-diaminoheptanedioate + 2-Oxoglutarate <=> N-Succinyl-2-L-amino-6-oxoheptanedioate + L-Glutamate (R04475, EC 2.6.1.17). Catalysed by acetylornithine/N-succinyldiaminopimelate aminotransferase: argD (LI62_22820).
7. N-Succinyl-LL-2,6-diaminoheptanedioate => LL-2,6-Diaminoheptanedioate. N-Succinyl-LL-2,6-diaminoheptanedioate + H2O <=> Succinate + LL-2,6-Diaminoheptanedioate (R02734, EC 3.5.1.18). Catalysed by succinyl-diaminopimelate desuccinylase: LI62_17460.
8. LL-2,6-Diaminoheptanedioate <=> meso-2,6-Diaminoheptanedioate (R02735, EC 5.1.1.7). Catalysed by diaminopimelate epimerase: dapF (LI62_01350).
9. meso-2,6-Diaminoheptanedioate => L-Lysine. meso-2,6-Diaminoheptanedioate <=> L-Lysine + CO2 (R00451, EC 4.1.1.20). Catalysed by diaminopimelate decarboxylase: LI62_19675.

Methionine biosynthesis, aspartate => homoserine => methionine (module M00017, complete in this genome)
1. L-Aspartate => 4-Phospho-L-aspartate. Reaction R00480 (LI62_01855, thrA, metL), as in step 1 of module M00016.
2. 4-Phospho-L-aspartate => L-Aspartate 4-semialdehyde. Reaction R02291 (LI62_23095), as in step 2 of module M00016.
3. L-Aspartate 4-semialdehyde => L-Homoserine. L-Homoserine + NAD+ <=> L-Aspartate 4-semialdehyde + NADH + H+ (R01773, EC 1.1.1.3). Catalysed by bifunctional aspartokinase / homoserine dehydrogenase 1: thrA; bifunctional aspartokinase / homoserine dehydrogenase 2: metL. Alternatively: L-Homoserine + NADP+ <=> L-Aspartate 4-semialdehyde + NADPH + H+ (R01775, EC 1.1.1.3). Catalysed by bifunctional aspartokinase / homoserine dehydrogenase 1: thrA; bifunctional aspartokinase / homoserine dehydrogenase 2: metL.
4. L-Homoserine => O-Succinyl-L-homoserine. Succinyl-CoA + L-Homoserine <=> CoA + O-Succinyl-L-homoserine (R01777, EC 2.3.1.46). Catalysed by homoserine O-succinyltransferase/O-acetyltransferase: LI62_01795.
5. O-Succinyl-L-homoserine => L-Cystathionine. O-Succinyl-L-homoserine + L-Cysteine <=> L-Cystathionine + Succinate (R03260, EC 2.5.1.48). Catalysed by cystathionine gamma-synthase: LI62_24225.
6. From the product of step 3: L-Homoserine => O-Phospho-L-homoserine. ATP + L-Homoserine <=> ADP + O-Phospho-L-homoserine (R01771, EC 2.7.1.39). Catalysed by homoserine kinase: LI62_03800.
7. O-Phospho-L-homoserine => L-Cystathionine. Reaction R13363. No gene is listed for this step.
8. L-Cystathionine => L-Homocysteine. L-Cystathionine + H2O <=> L-Homocysteine + Ammonia + Pyruvate (R01286, EC 4.4.1.13). Catalysed by cysteine-S-conjugate beta-lyase: LI62_20940; cysteine-S-conjugate beta-lyase: LI62_10490, LI62_21755.
9. L-Homocysteine => L-Methionine. 5-Methyltetrahydrofolate + L-Homocysteine <=> Tetrahydrofolate + L-Methionine (R00946, EC 2.1.1.13). Catalysed by 5-methyltetrahydrofolate--homocysteine methyltransferase: metH (LI62_01820). Alternatively: 5-Methyltetrahydropteroyltri-L-glutamate + L-Homocysteine <=> Tetrahydropteroyltri-L-glutamate + L-Methionine (R04405, EC 2.1.1.14). Catalysed by 5-methyltetrahydropteroyltriglutamate--homocysteine methyltransferase: LI62_01430, LI62_11180.

Histidine biosynthesis, PRPP => histidine (module M00026, complete in this genome)
1. 5-Phospho-alpha-D-ribose 1-diphosphate => 1-(5-Phospho-D-ribosyl)-ATP. 1-(5-Phospho-D-ribosyl)-ATP + Diphosphate <=> ATP + 5-Phospho-alpha-D-ribose 1-diphosphate (R01071, EC 2.4.2.17). Catalysed by ATP phosphoribosyltransferase: hisG (LI62_15760).
2. 1-(5-Phospho-D-ribosyl)-ATP => Phosphoribosyl-AMP. 1-(5-Phospho-D-ribosyl)-ATP + H2O <=> Phosphoribosyl-AMP + Diphosphate (R04035, EC 3.6.1.31). Catalysed by phosphoribosyl-AMP cyclohydrolase / phosphoribosyl-ATP pyrophosphohydrolase: LI62_15795.
3. Phosphoribosyl-AMP => 5-(5-Phospho-D-ribosylaminoformimino)-1-(5-phosphoribosyl)-imidazole-4-carboxamide. Phosphoribosyl-AMP + H2O <=> 5-(5-Phospho-D-ribosylaminoformimino)-1-(5-phosphoribosyl)-imidazole-4-carboxamide (R04037, EC 3.5.4.19). Catalysed by phosphoribosyl-AMP cyclohydrolase / phosphoribosyl-ATP pyrophosphohydrolase: LI62_15795.
4. 5-(5-Phospho-D-ribosylaminoformimino)-1-(5-phosphoribosyl)-imidazole-4-carboxamide <=> N-(5'-Phospho-D-1'-ribulosylformimino)-5-amino-1-(5''-phospho-D-ribosyl)-4-imidazolecarboxamide (R04640, EC 5.3.1.16). Catalysed by phosphoribosylformimino-5-aminoimidazole carboxamide ribotide isomerase: LI62_15785.
5. N-(5'-Phospho-D-1'-ribulosylformimino)-5-amino-1-(5''-phospho-D-ribosyl)-4-imidazolecarboxamide => D-erythro-1-(Imidazol-4-yl)glycerol 3-phosphate. N-(5'-Phospho-D-1'-ribulosylformimino)-5-amino-1-(5''-phospho-D-ribosyl)-4-imidazolecarboxamide + L-Glutamine <=> D-erythro-1-(Imidazol-4-yl)glycerol 3-phosphate + 1-(5'-Phosphoribosyl)-5-amino-4-imidazolecarboxamide + L-Glutamate (R04558, EC 4.3.2.10). Catalysed by imidazole glycerol-phosphate synthase subunit HisF: LI62_15790; imidazole glycerol-phosphate synthase subunit HisH: hisH (LI62_15780).
6. D-erythro-1-(Imidazol-4-yl)glycerol 3-phosphate => 3-(Imidazol-4-yl)-2-oxopropyl phosphate. D-erythro-1-(Imidazol-4-yl)glycerol 3-phosphate <=> 3-(Imidazol-4-yl)-2-oxopropyl phosphate + H2O (R03457, EC 4.2.1.19). Catalysed by imidazoleglycerol-phosphate dehydratase / histidinol-phosphatase: LI62_15775.
7. 3-(Imidazol-4-yl)-2-oxopropyl phosphate => L-Histidinol phosphate. L-Histidinol phosphate + 2-Oxoglutarate <=> 3-(Imidazol-4-yl)-2-oxopropyl phosphate + L-Glutamate (R03243, EC 2.6.1.9). Catalysed by histidinol-phosphate aminotransferase: LI62_15770.
8. L-Histidinol phosphate => L-Histidinol. L-Histidinol phosphate + H2O <=> L-Histidinol + Orthophosphate (R03013, EC 3.1.3.15). Catalysed by imidazoleglycerol-phosphate dehydratase / histidinol-phosphatase: LI62_15775.
9. L-Histidinol => L-Histidinal. L-Histidinol + NAD+ <=> L-Histidinal + NADH + H+ (R03012, EC 1.1.1.23). Catalysed by histidinol dehydrogenase: hisD (LI62_15765).
10. L-Histidinal => L-Histidine. L-Histidinal + H2O + NAD+ <=> L-Histidine + NADH + H+ (R01163, EC 1.1.1.23). Catalysed by histidinol dehydrogenase: hisD.

Shikimate pathway, phosphoenolpyruvate + erythrose-4P => chorismate (module M00022, complete in this genome)
1. Phosphoenolpyruvate + D-Erythrose 4-phosphate => 2-Dehydro-3-deoxy-D-arabino-heptonate 7-phosphate. Phosphoenolpyruvate + D-Erythrose 4-phosphate + H2O <=> 2-Dehydro-3-deoxy-D-arabino-heptonate 7-phosphate + Orthophosphate (R01826, EC 2.5.1.54). Catalysed by 3-deoxy-7-phosphoheptulonate synthase: LI62_07290, LI62_10010, LI62_18360.
2. 2-Dehydro-3-deoxy-D-arabino-heptonate 7-phosphate => 3-Dehydroquinate. 2-Dehydro-3-deoxy-D-arabino-heptonate 7-phosphate <=> 3-Dehydroquinate + Orthophosphate (R03083, EC 4.2.3.4). Catalysed by 3-dehydroquinate synthase: aroB (LI62_22890).
3. 3-Dehydroquinate => 3-Dehydroshikimate. 3-Dehydroquinate <=> 3-Dehydroshikimate + H2O (R03084, EC 4.2.1.10). Catalysed by 3-dehydroquinate dehydratase II: LI62_22330.
4. 3-Dehydroshikimate => Shikimate. Shikimate + NADP+ <=> 3-Dehydroshikimate + NADPH + H+ (R02413, EC 1.1.1.25). Catalysed by shikimate dehydrogenase: LI62_22445.
5. Shikimate => Shikimate 3-phosphate. ATP + Shikimate <=> ADP + Shikimate 3-phosphate (R02412, EC 2.7.1.71). Catalysed by shikimate kinase: LI62_05120, aroK (LI62_22895).
6. Shikimate 3-phosphate => 5-O-(1-Carboxyvinyl)-3-phosphoshikimate. Phosphoenolpyruvate + Shikimate 3-phosphate <=> Orthophosphate + 5-O-(1-Carboxyvinyl)-3-phosphoshikimate (R03460, EC 2.5.1.19). Catalysed by 3-phosphoshikimate 1-carboxyvinyltransferase: LI62_08260.
7. 5-O-(1-Carboxyvinyl)-3-phosphoshikimate => Chorismate. 5-O-(1-Carboxyvinyl)-3-phosphoshikimate <=> Chorismate + Orthophosphate (R01714, EC 4.2.3.5). Catalysed by chorismate synthase: LI62_17085.

Tryptophan biosynthesis, chorismate => tryptophan (module M00023, complete in this genome)
1. Chorismate => Anthranilate. Chorismate + Ammonia <=> Anthranilate + Pyruvate + H2O (R00985, EC 4.1.3.27). Catalysed by anthranilate synthase component I: LI62_14080; anthranilate synthase/phosphoribosyltransferase: LI62_14085. Alternatively: Chorismate + L-Glutamine <=> Anthranilate + Pyruvate + L-Glutamate (R00986, EC 4.1.3.27). Catalysed by anthranilate synthase component I: LI62_14080; anthranilate synthase/phosphoribosyltransferase: LI62_14085.
2. Anthranilate => N-(5-Phospho-D-ribosyl)anthranilate. N-(5-Phospho-D-ribosyl)anthranilate + Diphosphate <=> Anthranilate + 5-Phospho-alpha-D-ribose 1-diphosphate (R01073, EC 2.4.2.18). Catalysed by anthranilate synthase/phosphoribosyltransferase: LI62_14085.
3. N-(5-Phospho-D-ribosyl)anthranilate <=> 1-(2-Carboxyphenylamino)-1-deoxy-D-ribulose 5-phosphate (R03509, EC 5.3.1.24). Catalysed by indole-3-glycerol phosphate synthase / phosphoribosylanthranilate isomerase: LI62_14090.
4. 1-(2-Carboxyphenylamino)-1-deoxy-D-ribulose 5-phosphate => Indoleglycerol phosphate. 1-(2-Carboxyphenylamino)-1-deoxy-D-ribulose 5-phosphate <=> Indoleglycerol phosphate + CO2 + H2O (R03508, EC 4.1.1.48). Catalysed by indole-3-glycerol phosphate synthase / phosphoribosylanthranilate isomerase: LI62_14090.
5. Indoleglycerol phosphate => L-Tryptophan. L-Serine + Indoleglycerol phosphate <=> L-Tryptophan + D-Glyceraldehyde 3-phosphate + H2O (R02722, EC 4.2.1.20). Catalysed by tryptophan synthase alpha chain: LI62_14100; tryptophan synthase beta chain: LI62_14095.

Glycolysis, core module involving three-carbon compounds (module M00002, complete in this genome)
1. Glycerone phosphate <=> D-Glyceraldehyde 3-phosphate. D-Glyceraldehyde 3-phosphate <=> Glycerone phosphate (R01015, EC 5.3.1.1). Catalysed by triosephosphate isomerase (TIM): LI62_24315.
2. D-Glyceraldehyde 3-phosphate <=> 3-Phospho-D-glyceroyl phosphate. D-Glyceraldehyde 3-phosphate + Orthophosphate + NAD+ <=> 3-Phospho-D-glyceroyl phosphate + NADH + H+ (R01061, EC 1.2.1.12). Catalysed by glyceraldehyde 3-phosphate dehydrogenase (phosphorylating): LI62_09670, LI62_14605.
3. 3-Phospho-D-glyceroyl phosphate <=> 3-Phospho-D-glycerate. ATP + 3-Phospho-D-glycerate <=> ADP + 3-Phospho-D-glyceroyl phosphate (R01512, EC 2.7.2.3). Catalysed by phosphoglycerate kinase: LI62_20070.
4. 3-Phospho-D-glycerate <=> 2-Phospho-D-glycerate. 2-Phospho-D-glycerate <=> 3-Phospho-D-glycerate (R01518, EC 5.4.2.11, 5.4.2.12). Catalysed by 2,3-bisphosphoglycerate-dependent phosphoglycerate mutase: gpmA (LI62_07295); 2,3-bisphosphoglycerate-independent phosphoglycerate mutase: LI62_01180; 2,3-bisphosphoglycerate-dependent phosphoglycerate mutase: LI62_03770.
5. 2-Phospho-D-glycerate <=> Phosphoenolpyruvate. 2-Phospho-D-glycerate <=> Phosphoenolpyruvate + H2O (R00658, EC 4.2.1.11). Catalysed by enolase 1/2/3: eno (LI62_19395).
6. Phosphoenolpyruvate => Pyruvate. ATP + Pyruvate <=> ADP + Phosphoenolpyruvate (R00200, EC 2.7.1.40). Catalysed by pyruvate kinase: LI62_10165, LI62_14960.

Ornithine biosynthesis, glutamate => ornithine (module M00028, complete in this genome)
1. L-Glutamate => N-Acetyl-L-glutamate. Acetyl-CoA + L-Glutamate <=> CoA + N-Acetyl-L-glutamate (R00259, EC 2.3.1.1). Catalysed by amino-acid N-acetyltransferase: LI62_19555.
2. N-Acetyl-L-glutamate => N-Acetyl-L-glutamate 5-phosphate. ATP + N-Acetyl-L-glutamate <=> ADP + N-Acetyl-L-glutamate 5-phosphate (R02649, EC 2.7.2.8). Catalysed by acetylglutamate kinase: LI62_24180.
3. N-Acetyl-L-glutamate 5-phosphate => N-Acetyl-L-glutamate 5-semialdehyde. N-Acetyl-L-glutamate 5-semialdehyde + Orthophosphate + NADP+ <=> N-Acetyl-L-glutamate 5-phosphate + NADPH + H+ (R03443, EC 1.2.1.38). Catalysed by N-acetyl-gamma-glutamyl-phosphate reductase: LI62_24185.
4. N-Acetyl-L-glutamate 5-semialdehyde => N-Acetylornithine. N-Acetylornithine + 2-Oxoglutarate <=> N-Acetyl-L-glutamate 5-semialdehyde + L-Glutamate (R02283, EC 2.6.1.11). Catalysed by acetylornithine/N-succinyldiaminopimelate aminotransferase: argD.
5. N-Acetylornithine => L-Ornithine. N-Acetylornithine + H2O <=> Acetate + L-Ornithine (R00669, EC 3.5.1.16). Catalysed by acetylornithine deacetylase: LI62_24190.

Pentose phosphate pathway, non-oxidative phase, fructose-6P => ribose-5P (module M00007, complete in this genome)
1. D-Fructose 6-phosphate + D-Glyceraldehyde 3-phosphate <=> D-Erythrose 4-phosphate + D-Xylulose 5-phosphate (R01067, EC 2.2.1.1). Catalysed by transketolase: LI62_16905, LI62_16910, LI62_17385, LI62_20080.
2. D-Erythrose 4-phosphate + D-Fructose 6-phosphate <=> Sedoheptulose 7-phosphate + D-Glyceraldehyde 3-phosphate. Sedoheptulose 7-phosphate + D-Glyceraldehyde 3-phosphate <=> D-Erythrose 4-phosphate + D-Fructose 6-phosphate (R08575, EC 2.2.1.2). Catalysed by transaldolase: LI62_03825, LI62_17380.
3. Sedoheptulose 7-phosphate + D-Glyceraldehyde 3-phosphate <=> D-Ribose 5-phosphate + D-Xylulose 5-phosphate (R01641, EC 2.2.1.1). Catalysed by transketolase: LI62_16905, LI62_16910, LI62_17385, LI62_20080.
4. D-Xylulose 5-phosphate <=> D-Ribulose 5-phosphate. D-Ribulose 5-phosphate <=> D-Xylulose 5-phosphate (R01529, EC 5.1.3.1). Catalysed by ribulose-phosphate 3-epimerase: LI62_22875.
5. D-Ribulose 5-phosphate <=> D-Ribose 5-phosphate. D-Ribose 5-phosphate <=> D-Ribulose 5-phosphate (R01056, EC 5.3.1.6). Catalysed by ribose 5-phosphate isomerase A: LI62_20035; ribose 5-phosphate isomerase B: LI62_02200.

Serine biosynthesis, glycerate-3P => serine (module M00020, complete in this genome)
1. 3-Phospho-D-glycerate <=> 3-Phosphonooxypyruvate. 3-Phospho-D-glycerate + NAD+ <=> 3-Phosphonooxypyruvate + NADH + H+ (R01513, EC 1.1.1.95). Catalysed by D-3-phosphoglycerate dehydrogenase / 2-oxoglutarate reductase: LI62_20030.
2. 3-Phosphonooxypyruvate <=> O-Phospho-L-serine. O-Phospho-L-serine + 2-Oxoglutarate <=> 3-Phosphonooxypyruvate + L-Glutamate (R04173, EC 2.6.1.52). Catalysed by phosphoserine aminotransferase: LI62_08255.
3. O-Phospho-L-serine => L-Serine. O-Phospho-L-serine + H2O <=> L-Serine + Orthophosphate (R00582, EC 3.1.3.3). Catalysed by phosphoserine phosphatase: serB (LI62_03725).

Phenylalanine biosynthesis, chorismate => phenylpyruvate => phenylalanine (module M00024, complete in this genome)
1. Chorismate <=> Prephenate (R01715, EC 5.4.99.5). Catalysed by chorismate mutase / prephenate dehydratase: pheA (LI62_18345); chorismate mutase / prephenate dehydrogenase: tyrA (LI62_18355).
2. Prephenate => Phenylpyruvate. Prephenate <=> Phenylpyruvate + H2O + CO2 (R01373, EC 4.2.1.51). Catalysed by chorismate mutase / prephenate dehydratase: pheA.
3. Phenylpyruvate => L-Phenylalanine. L-Phenylalanine + 2-Oxoglutarate <=> Phenylpyruvate + L-Glutamate (R00694, EC 2.6.1.1, 2.6.1.57, 2.6.1.9). Catalysed by aspartate aminotransferase: LI62_08355; histidinol-phosphate aminotransferase: LI62_15770; aromatic-amino-acid transaminase: LI62_01995.

Tyrosine biosynthesis, chorismate => HPP => tyrosine (module M00025, complete in this genome)
1. Chorismate => Prephenate. Reaction R01715 (pheA, tyrA), as in step 1 of module M00024.
2. Prephenate => 3-(4-Hydroxyphenyl)pyruvate. Prephenate + NAD+ <=> 3-(4-Hydroxyphenyl)pyruvate + CO2 + NADH + H+ (R01728, EC 1.3.1.12). Catalysed by chorismate mutase / prephenate dehydrogenase: tyrA.
3. 3-(4-Hydroxyphenyl)pyruvate => L-Tyrosine. L-Tyrosine + 2-Oxoglutarate <=> 3-(4-Hydroxyphenyl)pyruvate + L-Glutamate (R00734, EC 2.6.1.1, 2.6.1.57, 2.6.1.9). Catalysed by aspartate aminotransferase: LI62_08355; histidinol-phosphate aminotransferase: LI62_15770; aromatic-amino-acid transaminase: LI62_01995.

Citrate cycle, first carbon oxidation, oxaloacetate => 2-oxoglutarate (module M00010, complete in this genome)
1. Oxaloacetate + Acetyl-CoA => Citrate. Citrate + CoA <=> Acetyl-CoA + H2O + Oxaloacetate (R00351, EC 2.3.3.1). Catalysed by citrate synthase: gltA (LI62_07130).
2. Citrate => Isocitrate. Citrate <=> cis-Aconitate + H2O (R01325, EC 4.2.1.3). Catalysed by aconitate hydratase 2 / 2-methylisocitrate dehydratase: LI62_04325; aconitate hydratase A / 2-methylisocitrate dehydratase: LI62_14015. Then: Isocitrate <=> cis-Aconitate + H2O (R01900, EC 4.2.1.3). Catalysed by aconitate hydratase 2 / 2-methylisocitrate dehydratase: LI62_04325; aconitate hydratase A / 2-methylisocitrate dehydratase: LI62_14015. Alternatively: Citrate <=> Isocitrate (R01324, EC 4.2.1.3). Catalysed by aconitate hydratase 2 / 2-methylisocitrate dehydratase: LI62_04325; aconitate hydratase A / 2-methylisocitrate dehydratase: LI62_14015.
3. Isocitrate => 2-Oxoglutarate. Isocitrate + NADP+ <=> Oxalosuccinate + NADPH + H+ (R01899, EC 1.1.1.42). Catalysed by isocitrate dehydrogenase: LI62_09275. Then: Oxalosuccinate <=> 2-Oxoglutarate + CO2 (R00268, EC 1.1.1.42). Catalysed by isocitrate dehydrogenase: LI62_09275. Alternatively: Isocitrate + NADP+ <=> 2-Oxoglutarate + CO2 + NADPH + H+ (R00267, EC 1.1.1.42). Catalysed by isocitrate dehydrogenase: LI62_09275.

Proline biosynthesis, glutamate => proline (module M00015, complete in this genome)
1. L-Glutamate => L-Glutamyl 5-phosphate. ATP + L-Glutamate <=> ADP + L-Glutamyl 5-phosphate (R00239, EC 2.7.2.11). Catalysed by glutamate 5-kinase: LI62_04955.
2. L-Glutamyl 5-phosphate => L-Glutamate 5-semialdehyde. L-Glutamate 5-semialdehyde + Orthophosphate + NADP+ <=> L-Glutamyl 5-phosphate + NADPH + H+ (R03313, EC 1.2.1.41). Catalysed by glutamate-5-semialdehyde dehydrogenase: LI62_04960.
3. L-Glutamate 5-semialdehyde => (S)-1-Pyrroline-5-carboxylate. L-Glutamate 5-semialdehyde <=> (S)-1-Pyrroline-5-carboxylate + H2O (R03314). Non-enzymatic.
4. (S)-1-Pyrroline-5-carboxylate => L-Proline. L-Proline + NADP+ <=> (S)-1-Pyrroline-5-carboxylate + NADPH + H+ (R01251, EC 1.5.1.2). Catalysed by pyrroline-5-carboxylate reductase: LI62_05110.

Arginine biosynthesis, ornithine => arginine (module M00844, complete in this genome)
1. Carbamoyl phosphate + L-Ornithine => L-Citrulline. Carbamoyl phosphate + L-Ornithine <=> Orthophosphate + L-Citrulline (R01398, EC 2.1.3.3). Catalysed by ornithine carbamoyltransferase: LI62_03005, LI62_03060.
2. L-Citrulline + L-Aspartate => N-(L-Arginino)succinate. ATP + L-Citrulline + L-Aspartate <=> AMP + Diphosphate + N-(L-Arginino)succinate (R01954, EC 6.3.4.5). Catalysed by argininosuccinate synthase: LI62_21900.
3. N-(L-Arginino)succinate => L-Arginine + Fumarate. N-(L-Arginino)succinate <=> Fumarate + L-Arginine (R01086, EC 4.3.2.1). Catalysed by argininosuccinate lyase: LI62_24175.

Cysteine biosynthesis, serine => cysteine (module M00021, complete in this genome)
1. L-Serine => O-Acetyl-L-serine. L-Serine + Acetyl-CoA <=> O-Acetyl-L-serine + CoA (R00586, EC 2.3.1.30). Catalysed by serine O-acetyltransferase: cysE (LI62_01205).
2. O-Acetyl-L-serine + Hydrogen sulfide => L-Cysteine. O-Acetyl-L-serine + Hydrogen sulfide <=> L-Cysteine + Acetate (R00897, EC 2.5.1.47). Catalysed by cysteine synthase: LI62_17295.

Cysteine biosynthesis, homocysteine + serine => cysteine (module M00338, complete in this genome)
1. L-Serine + L-Homocysteine => L-Cystathionine. L-Serine + L-Homocysteine <=> L-Cystathionine + H2O (R01290, EC 4.2.1.22). Catalysed by cystathionine beta-synthase: LI62_10175.
2. L-Cystathionine => L-Cysteine. L-Cystathionine + H2O <=> L-Cysteine + Ammonia + 2-Oxobutanoate (R01001, EC 4.4.1.1). Catalysed by cystathionine gamma-lyase: LI62_10170.

Cysteine biosynthesis, methionine => cysteine (module M00609, partly present)
1. L-Methionine => S-Adenosyl-L-methionine. Orthophosphate + Diphosphate + S-Adenosyl-L-methionine <=> ATP + L-Methionine + H2O (R00177, EC 2.5.1.6). Catalysed by S-adenosylmethionine synthetase: LI62_20180.
2. S-Adenosyl-L-methionine => S-Adenosyl-L-homocysteine. Reaction R10404. No gene is listed for this step.
3. S-Adenosyl-L-homocysteine => S-Ribosyl-L-homocysteine. S-Adenosyl-L-homocysteine + H2O <=> S-Ribosyl-L-homocysteine + Adenine (R00194, EC 3.2.2.9). Catalysed by adenosylhomocysteine nucleosidase: LI62_04545.
4. S-Ribosyl-L-homocysteine => L-Homocysteine. S-Ribosyl-L-homocysteine <=> (S)-4,5-Dihydroxypentane-2,3-dione + L-Homocysteine (R01291, EC 4.4.1.21). Catalysed by S-ribosylhomocysteine lyase: LI62_18975.
5. L-Homocysteine => L-Cystathionine. Reaction R10305. No gene is listed for this step.
6. L-Cystathionine => L-Cysteine. Reaction R01001 (LI62_10170), as in step 2 of module M00338.

Isoleucine biosynthesis, pyruvate => 2-oxobutanoate (module M00535, partly present)
1. Pyruvate => (R)-2-Methylmalate. Reaction R07399. No gene is listed for this step.
2. (R)-2-Methylmalate => 2-Methylmaleate. (R)-2-Methylmalate <=> 2-Methylmaleate + H2O (R03896, EC 4.2.1.35). Catalysed by 3-isopropylmalate/(R)-2-methylmalate dehydratase large subunit: LI62_04095; 3-isopropylmalate/(R)-2-methylmalate dehydratase small subunit: leuD (LI62_04090).
3. 2-Methylmaleate => D-erythro-3-Methylmalate. 2-Methylmaleate + H2O <=> D-erythro-3-Methylmalate (R03898, EC 4.2.1.35). Catalysed by 3-isopropylmalate/(R)-2-methylmalate dehydratase large subunit: LI62_04095; 3-isopropylmalate/(R)-2-methylmalate dehydratase small subunit: leuD.
4. D-erythro-3-Methylmalate => 2-Oxobutanoate. 2-Oxobutanoate + CO2 + NADH + H+ <=> D-erythro-3-Methylmalate + NAD+ (R00994, EC 1.1.1.85). Catalysed by 3-isopropylmalate dehydrogenase: LI62_04100.

Formaldehyde assimilation, ribulose monophosphate pathway (module M00345, partly present)
1. D-Ribulose 5-phosphate + Formaldehyde <=> D-arabino-Hex-3-ulose 6-phosphate. Reaction R05338. No gene is listed for this step.
2. D-arabino-Hex-3-ulose 6-phosphate <=> D-Fructose 6-phosphate. Reaction R05339. No gene is listed for this step.
3. D-Fructose 6-phosphate <=> D-Fructose 1,6-bisphosphate. ATP + D-Fructose 6-phosphate <=> ADP + D-Fructose 1,6-bisphosphate (R00756, EC 2.7.1.11). Catalysed by 6-phosphofructokinase 1: LI62_24335; 6-phosphofructokinase 2: LI62_09900.
4. D-Fructose 1,6-bisphosphate <=> D-Glyceraldehyde 3-phosphate. D-Fructose 1,6-bisphosphate <=> Glycerone phosphate + D-Glyceraldehyde 3-phosphate (R01068, EC 4.1.2.13). Catalysed by fructose-bisphosphate aldolase, class II: LI62_02140, LI62_20065; fructose-bisphosphate aldolase, class I: LI62_16140.

Further reactions
  N-Acetyl-L-citrulline => L-Citrulline. N-Acetyl-L-citrulline + H2O <=> Acetate + L-Citrulline (R09107, EC 3.5.1.16). Catalysed by acetylornithine deacetylase: LI62_24190.
  L-Threonine => 2-Oxobutanoate. L-Threonine <=> 2-Oxobutanoate + Ammonia (R00996, EC 4.3.1.19). Catalysed by threonine dehydratase: LI62_21675, LI62_24065.
  O-Phospho-L-homoserine => L-Threonine. O-Phospho-L-homoserine + H2O <=> L-Threonine + Orthophosphate (R01466, EC 4.2.3.1). Catalysed by threonine synthase: LI62_03805.
  Prephenate => L-Arogenate. Oxaloacetate + L-Arogenate <=> L-Aspartate + Prephenate (R01731, EC 2.6.1.57). Catalysed by aromatic-amino-acid transaminase: LI62_01995.
  L-Arogenate => L-Phenylalanine. L-Arogenate <=> L-Phenylalanine + H2O + CO2 (R00691, EC 4.2.1.51). Catalysed by chorismate mutase / prephenate dehydratase: pheA.
  D-Ribose 5-phosphate => 5-Phospho-alpha-D-ribose 1-diphosphate. ATP + D-Ribose 5-phosphate <=> AMP + 5-Phospho-alpha-D-ribose 1-diphosphate (R01049, EC 2.7.6.1). Catalysed by ribose-phosphate pyrophosphokinase: LI62_14400.
  L-Aspartate 4-semialdehyde => L-2,4-Diaminobutanoate. L-Glutamate + L-Aspartate 4-semialdehyde <=> 2-Oxoglutarate + L-2,4-Diaminobutanoate (R06977, EC 2.6.1.76). Catalysed by diaminobutyrate-2-oxoglutarate transaminase: LI62_16250.
  3-Methyl-2-oxobutanoic acid => alpha-Isopropylmalate. alpha-Isopropylmalate + CoA <=> Acetyl-CoA + 3-Methyl-2-oxobutanoic acid + H2O (R01213, EC 2.3.3.13). Catalysed by 2-isopropylmalate synthase: LI62_04105, LI62_18965.
  alpha-Isopropylmalate => (2R,3S)-3-Isopropylmalate. (2R,3S)-3-Isopropylmalate <=> alpha-Isopropylmalate (R10170, EC 4.2.1.33). Catalysed by 3-isopropylmalate/(R)-2-methylmalate dehydratase large subunit: LI62_04095; 3-isopropylmalate/(R)-2-methylmalate dehydratase small subunit: leuD.
  (2R,3S)-3-Isopropylmalate => 4-Methyl-2-oxopentanoate. (2R,3S)-3-Isopropylmalate + NAD+ <=> 4-Methyl-2-oxopentanoate + CO2 + NADH + H+ (R10052, EC 1.1.1.85). Catalysed by 3-isopropylmalate dehydrogenase: LI62_04100.
  L-Aspartate <=> Oxaloacetate. L-Aspartate + 2-Oxoglutarate <=> Oxaloacetate + L-Glutamate (R00355, EC 2.6.1.1). Catalysed by aspartate aminotransferase: LI62_08355.
  L-Aspartate => L-Asparagine. ATP + L-Aspartate + Ammonia <=> AMP + Diphosphate + L-Asparagine (R00483, EC 6.3.1.1). Catalysed by aspartate--ammonia ligase: LI62_24780.
  L-Aspartate => L-Asparagine. ATP + L-Aspartate + L-Glutamine + H2O <=> AMP + Diphosphate + L-Asparagine + L-Glutamate (R00578, EC 6.3.5.4). Catalysed by asparagine synthase (glutamine-hydrolysing): asnB (LI62_06980).
  L-Glutamate => L-Glutamine. ATP + L-Glutamate + Ammonia <=> ADP + Orthophosphate + L-Glutamine (R00253, EC 6.3.1.2). Catalysed by glutamine synthetase: glnA (LI62_24635).
  L-Glutamine => L-Glutamate. 2 L-Glutamate + NADP+ <=> L-Glutamine + 2-Oxoglutarate + NADPH + H+ (R00114, EC 1.4.1.13). Catalysed by glutamate synthase (NADPH) large chain: gltB (LI62_22145); glutamate synthase (NADPH) small chain: LI62_22150.
  L-Threonine <=> Glycine. L-Threonine <=> Glycine + Acetaldehyde (R00751, EC 4.1.2.48). Catalysed by threonine aldolase: LI62_08090.
  Glycine <=> L-Serine. 5,10-Methylenetetrahydrofolate + Glycine + H2O <=> Tetrahydrofolate + L-Serine (R00945, EC 2.1.2.1). Catalysed by glycine hydroxymethyltransferase: LI62_18105.
  L-Serine => Pyruvate. L-Serine <=> Pyruvate + Ammonia (R00220, EC 4.3.1.17, 4.3.1.19). Catalysed by L-serine dehydratase: LI62_14755, LI62_19485; threonine dehydratase: LI62_21675, LI62_24065.
  2-Oxoglutarate <=> L-Glutamate. L-Alanine + 2-Oxoglutarate <=> Pyruvate + L-Glutamate (R00258, EC 2.6.1.2). Catalysed by alanine-synthesizing transaminase: LI62_16865.
  (S)-1-Pyrroline-5-carboxylate => L-Proline. L-Proline + NAD+ <=> (S)-1-Pyrroline-5-carboxylate + NADH + H+ (R01248, EC 1.5.1.2). Catalysed by pyrroline-5-carboxylate reductase: LI62_05110.
  O-Phospho-L-serine => L-Cysteine. O-Phospho-L-serine + Hydrogen sulfide <=> L-Cysteine + Orthophosphate (R07274, EC 2.5.1.47). Catalysed by cysteine synthase: LI62_17295.
  O-Acetyl-L-serine => S-Sulfo-L-cysteine. O-Acetyl-L-serine + Thiosulfate <=> S-Sulfo-L-cysteine + Acetate (R03132, EC 2.5.1.144). Catalysed by S-sulfo-L-cysteine synthase (O-acetyl-L-serine-dependent): cysM (LI62_17320).
  L-Histidinol => L-Histidine. L-Histidinol + 2 NAD+ + H2O <=> L-Histidine + 2 NADH + 2 H+ (R01158, EC 1.1.1.23). Catalysed by histidinol dehydrogenase: hisD.
  L-Leucine <=> 4-Methyl-2-oxopentanoate. L-Leucine + 2-Oxoglutarate <=> 4-Methyl-2-oxopentanoate + L-Glutamate (R01090, EC 2.6.1.42). Catalysed by branched-chain amino acid aminotransferase: LI62_24075.

Modules complete in this genome
  Valine/isoleucine biosynthesis, pyruvate => valine / 2-oxobutanoate => isoleucine (M00019)
  Serine biosynthesis, glycerate-3P => serine (M00020)
  Cysteine biosynthesis, serine => cysteine (M00021)
  Shikimate pathway, phosphoenolpyruvate + erythrose-4P => chorismate (M00022)
  Tryptophan biosynthesis, chorismate => tryptophan (M00023)
  Phenylalanine biosynthesis, chorismate => phenylpyruvate => phenylalanine (M00024)
  Tyrosine biosynthesis, chorismate => HPP => tyrosine (M00025)
  Histidine biosynthesis, PRPP => histidine (M00026)
  Ornithine biosynthesis, glutamate => ornithine (M00028)
  Cysteine biosynthesis, homocysteine + serine => cysteine (M00338)
  Citrate cycle, first carbon oxidation, oxaloacetate => 2-oxoglutarate (M00010)
  Glycolysis, core module involving three-carbon compounds (M00002)
  PRPP biosynthesis, ribose-5P => PRPP (M00005)
  Pentose phosphate pathway, non-oxidative phase, fructose-6P => ribose-5P (M00007)
  Proline biosynthesis, glutamate => proline (M00015)
  Lysine biosynthesis, succinyl-DAP pathway, aspartate => lysine (M00016)
  Methionine biosynthesis, aspartate => homoserine => methionine (M00017)
  Threonine biosynthesis, aspartate => homoserine => threonine (M00018)
  Isoleucine biosynthesis, threonine => 2-oxobutanoate => isoleucine (M00570)
  Leucine biosynthesis, 2-oxoisovalerate => 2-oxoisocaproate (M00432)
  Arginine biosynthesis, ornithine => arginine (M00844)
